One subsystem of TBhypo3838_SEED_model (joshamilton/Hamilton_acI_2017), a genome-scale metabolic model of an organism or community that the file does not name: 3 reactions and 3 genes.
The model file names no subsystems; reactions are grouped by the subsystem or pathway that their identifiers have in BiGG, VMH, KEGG or MetaCyc, so a group may be only a fragment of its pathway.

1. Heme O synthase, EC 2.5.1.-
   Heme + H2O + Farnesyldiphosphate ⇌ PPi + hemeO  (cytosol_0)
   Genes: TBhypo3838_CDS_626

2. L-Glutamate:tRNA(Glu) ligase (AMP-forming), EC 6.1.1.24
   H+ + ATP + tRNA-Glu + L-Glutamate → AMP + L-Glutamyl-tRNA-Glu + PPi  (cytosol_0)
   Genes: TBhypo3838_CDS_958

3. Coproporphyrinogen:oxygen oxidoreductase(decarboxylating), EC 1.3.3.3
   2 H+ + CoproporphyrinogenIII + O2 ⇌ 2 H2O + 2 CO2 + ProtoporphyrinogenIX  (cytosol_0)
   Genes: TBhypo3838_CDS_592

Genes: TBhypo3838_CDS_626, TBhypo3838_CDS_958, TBhypo3838_CDS_592

Subsystem: Porphyrin and chlorophyll metabolism